Reactions with no subsystem in Nautilia profundicola (strain ATCC BAA-1463 / DSM 18972 / AmH) (part 1 of 4)
Subsystem of Path2Models BMID000000140981, a genome-scale metabolic model of Nautilia profundicola (strain ATCC BAA-1463 / DSM 18972 / AmH). It holds 534 reactions and 321 genes.

1. hydrogen:ferredoxin oxidoreductase, EC 1.12.7.2, 1.12.99.-
   2 H(+) + reduced ferredoxin <-> oxidized ferredoxin + H2  (intracellular)
   Genes: NAMH_0630 or NAMH_0631 or NAMH_0634 or MetaCyc_GH7N_628_MONOMER or MetaCyc_GH7N_632_MONOMER or MetaCyc_GH7N_745_MONOMER or MetaCyc_GH7N_1004_MONOMER

2. MNXR57132_i, EC 1.2.7.4
   H(+) + CO(2) + reduced ferredoxin <-> oxidized ferredoxin + H2O + carbon monoxide  (intracellular)

3. MNXR61853_i, EC 2.3.1.169
   CoA + a [methyl-Co(III) corrinoid Fe-S protein] + carbon monoxide <-> acetyl-CoA(4-) + a [Co(I) corrinoid Fe-S protein]  (intracellular)

4. MNXR20546_i, EC 2.1.1.258
   5-methyltetrahydrofolate(2-) + a [Co(I) corrinoid Fe-S protein] <-> (6S)-5,6,7,8-tetrahydrofolate + a [methyl-Co(III) corrinoid Fe-S protein]  (intracellular)

5. MNXR62026_i, EC 2.1.2.9
   (6S)-5,6,7,8-tetrahydrofolate + N-formylmethionyl-tRNA(fMet) <-> 10-formyltetrahydrofolate(2-) + L-methionyl-tRNA(fMet)  (intracellular)
   Genes: MetaCyc_GH7N_311_MONOMER

6. MNXR20390_i, EC 2.1.2.10
   a [glycine-cleavage complex H protein] N6-aminomethyldihydrolipoyl-L-lysine + (6S)-5,6,7,8-tetrahydrofolate <-> a [glycine-cleavage complex H protein] N6-dihydrolipoyl-L-lysine + NH4(+) + (6R)-5,10-methylenetetrahydrofolate  (intracellular)

7. MNXR23378_i, EC 1.8.1.4
   H(+) + NADH(2-) + a [glycine-cleavage complex H protein] N6-lipoyl-L-lysine <-> a [glycine-cleavage complex H protein] N6-dihydrolipoyl-L-lysine + NAD(+)  (intracellular)

8. pyruvate:NAD+ 2-oxidoreductase (CoA-acetylating), EC 1.2.1.-, 1.2.1.51, 1.2.4.1, 1.8.1.4, 2.3.1.12
   CoA + pyruvate + NAD(+) <-> NADH(2-) + CO(2) + acetyl-CoA(4-)  (intracellular)
   Genes: NAMH_0240 or NAMH_0241 or NAMH_0242 or NAMH_0243 or NAMH_0769 or NAMH_0770 or NAMH_0771 or NAMH_0772 or MetaCyc_GH7N_766_MONOMER

9. Acetyl-CoA:carbon-dioxide ligase (ADP-forming), EC 6.4.1.2
   acetyl-CoA(4-) + Carboxybiotin-carboxyl-carrier protein <-> malonyl-CoA(5-) + Holo-[carboxylase]  (intracellular)
   Genes: NAMH_0051 or NAMH_0057 or NAMH_0059 or NAMH_0295

10. biotin-carboxyl-carrier-protein:carbon-dioxide ligase (ADP-forming), EC 6.3.4.14
   ATP + bicarbonate + Holo-[carboxylase] <-> Carboxybiotin-carboxyl-carrier protein + ADP + phosphate  (intracellular)
   Genes: NAMH_0059 or NAMH_0051 or NAMH_0057 or NAMH_0295

11. MNXR22346_i, EC 3.1.2.-
   H2O + 3-[(3aS,4S,5R,7aS)-5-hydroxy-7a-methyl-1-oxo-octahydro-1H-inden-4-yl]-3-oxopropanoyl-CoA <-> H(+) + 3-[(3aS,4S,5R,7aS)-5-hydroxy-7a-methyl-1-oxo-octahydro-1H-indene-4-carboxylate + acetyl-CoA(4-)  (intracellular)

12. MNXR24111_i, EC 2.3.1.12
   CoA + a [pyruvate dehydrogenase E2 protein] N6-S-acetyldihydrolipoyl-L-lysine <-> a [pyruvate dehydrogenase E2 protein] N6-dihydrolipoyl-L-lysine + acetyl-CoA(4-)  (intracellular)
   Genes: MetaCyc_GH7N_766_MONOMER

13. MNXR24110_i, EC 1.8.1.4
   H(+) + NADH(2-) + a [pyruvate dehydrogenase E2 protein] N6-lipoyl-L-lysine <-> a [pyruvate dehydrogenase E2 protein] N6-dihydrolipoyl-L-lysine + NAD(+)  (intracellular)
   Genes: MetaCyc_GH7N_766_MONOMER

14. 2-Oxoglutarate dehydrogenase complex, EC 1.2.1.52, 1.2.4.2, 1.8.1.4, 2.3.1.61
   CoA + 2-oxoglutarate + NAD(+) <-> NADH(2-) + CO(2) + succinyl-CoA(5-)  (intracellular)
   Genes: NAMH_0769 or NAMH_1226 or NAMH_1227 or NAMH_1228 or NAMH_1229

15. 2-oxoglutarate:[dihydrolipoyllysine-residue succinyltransferase]-lipoyllysine 2-oxidoreductase (decarboxylating, acceptor-succinylating), EC 1.2.4.2
   2 H(+) + 2-oxoglutarate + Enzyme N6-(lipoyl)lysine <-> CO(2) + [Dihydrolipoyllysine-residue succinyltransferase] S-succinyldihydrolipoyllysine  (intracellular)
   Genes: NAMH_0769 or NAMH_1226 or NAMH_1227 or NAMH_1228 or NAMH_1229

16. R09094
   H(+) + formate <-> CO(2) + H2  (intracellular)
   Genes: NAMH_1306 or NAMH_1307 or NAMH_1308 or NAMH_1309 or NAMH_1314 or MetaCyc_GH7N_749_MONOMER

17. RXN-13158.c, EC 1.1.1.85
   NAD(+) + (2R,3S)-3-isopropylmalate(2-) <-> NADH(2-) + CO(2) + 4-methyl-2-oxopentanoate  (intracellular)
   Genes: NAMH_1248 or MetaCyc_GH7N_1243_MONOMER

18. MNXR61836_i, EC 2.3.1.37
   H(+) + glycine + succinyl-CoA <-> CoA + CO(2) + 5-aminolevulinate  (intracellular)

19. MNXR62231_i
   2-Hydroxymuconate semialdehyde + CO(2) <-> H(+) + H(+) + 2-hydroxy-5-carboxymuconate-6-semialdehyde  (intracellular)

20. MNXR21085_i
   H(+) + 2-hydroxy-5-carboxymuconate-6-semialdehyde <-> 3,4-dihydroxybenzoate + dioxygen  (intracellular)

21. MNXR22261_i, EC 1.4.3.19
   H(+) + 2-iminoacetate + hydrogen peroxide <-> glycine + dioxygen  (intracellular)

22. MNXR20389_i, EC 1.4.4.2
   glycine + a [glycine-cleavage complex H protein] N6-lipoyl-L-lysine <-> a [glycine-cleavage complex H protein] N6-aminomethyldihydrolipoyl-L-lysine + CO(2)  (intracellular)

23. MNXR22038_i
   H(+) + a reduced hydrogenase 3 + CO(2) <-> an oxidized hydrogenase 3 + formate  (intracellular)
   Genes: MetaCyc_GH7N_1301_MONOMER or MetaCyc_GH7N_1302_MONOMER or MetaCyc_GH7N_1303_MONOMER or MetaCyc_GH7N_1304_MONOMER

24. MNXR62576_i
   2 H(+) + a reduced hydrogenase 3 <-> an oxidized hydrogenase 3 + H2  (intracellular)
   Genes: MetaCyc_GH7N_628_MONOMER or MetaCyc_GH7N_745_MONOMER or MetaCyc_GH7N_746_MONOMER or MetaCyc_GH7N_1004_MONOMER

25. hydrogen:(acceptor) oxidoreductase, EC 1.12.1.2, 1.12.2.1, 1.12.99.6
   AH2 <-> an oxidized electron acceptor + H2  (intracellular)
   Genes: MetaCyc_GH7N_574_MONOMER or MetaCyc_GH7N_628_MONOMER or MetaCyc_GH7N_745_MONOMER or MetaCyc_GH7N_1004_MONOMER or MetaCyc_GH7N_1053_MONOMER or MetaCyc_GH7N_1054_MONOMER or MetaCyc_GH7N_1057_MONOMER or MetaCyc_GH7N_1003_MONOMER

26. succinate:acceptor oxidoreductase, EC 1.3.99.1
   AH2 + fumarate(2-) <-> succinate(2-) + an oxidized electron acceptor  (intracellular)
   Genes: NAMH_1052 or NAMH_1053 or NAMH_1121 or NAMH_1124 or NAMH_1126 or MetaCyc_GH7N_1048_MONOMER or MetaCyc_GH7N_1120_MONOMER or MetaCyc_GH7N_811_MONOMER or MetaCyc_GH7N_1049_MONOMER

27. MNXR63485_i, EC 1.97.1.3
   AH2 + poly(sulfide) macromolecule <-> poly(sulfide) macromolecule + hydrogen sulfide + an oxidized electron acceptor  (intracellular)
   Genes: MetaCyc_GH7N_490_MONOMER or MetaCyc_GH7N_1513_MONOMER or MetaCyc_GH7N_1515_MONOMER

28. MNXR37787_i
   H(+) + poly(sulfide) macromolecule <-> elemental sulfur + hydrogen sulfide  (intracellular)

29. MNXR24790_i
   elemental sulfur + glutathione <-> S-sulfanylglutathionate(1-)  (intracellular)

30. MNXR37333_i
   2 H(+) + 2 S-sulfanylglutathionate(1-) <-> bisorganyltrisulfane + hydrogen sulfide  (intracellular)

31. MNXR63990_i, EC 2.8.1.8
   2 5'-deoxyadenosine + 2 L-methionine zwitterion + a [lipoyl-carrier protein] N6-lipoyl-L-lysine <-> 2 S-adenosyl-L-methionine + a [lipoyl-carrier protein] N6-octanoyl-L-lysine + 2 hydrogen sulfide  (intracellular)
   Genes: MetaCyc_GH7N_772_MONOMER

32. MNXR63989_i, EC 2.3.1.181
   an octanoyl-[acp] + lipoylprotein <-> a [lipoyl-carrier protein] N6-octanoyl-L-lysine + holo-[acyl-carrier protein]  (intracellular)
   Genes: MetaCyc_GH7N_773_MONOMER

33. MNXR62756_i, EC 2.3.1.-
   a [glycine-cleavage complex H protein] N6-octanoyl-L-lysine + lipoylprotein <-> a [lipoyl-carrier protein] N6-octanoyl-L-lysine + glycine cleavage system lipoyl carrier  (intracellular)

34. MNXR63877_i
   ATP + octanoate + lipoylprotein <-> diphosphate(3-) + AMP + a [lipoyl-carrier protein] N6-octanoyl-L-lysine  (intracellular)

35. MNXR63945_i, EC 3.1.7.2
   H(+) + diphosphate(3-) + GTP <-> H(+) + guanosine 3'-diphosphate 5'-triphosphate + H2O  (intracellular)
   Genes: MetaCyc_GH7N_510_MONOMER

36. MNXR20784_i, EC 6.3.4.5
   H(+) + canavaninosuccinate + diphosphate(3-) + AMP <-> O-ureidohomoserine + ATP + L-aspartate(1-)  (intracellular)
   Genes: MetaCyc_GH7N_1064_MONOMER

37. MNXR63392_i, EC 2.5.1.-
   Dimethylallyl diphosphate + 3-methyl-1-(2,4,6-trihydroxyphenyl)butan-1-one <-> H(+) + 4-prenylphlorisovalerophenone + diphosphate(3-)  (intracellular)
   Genes: MetaCyc_GH7N_779_MONOMER or MetaCyc_GH7N_1405_MONOMER

38. MNXR63391_i, EC 2.5.1.-
   diphosphate(3-) + diprenylphlorisovalerophenone <-> 4-prenylphlorisovalerophenone + Dimethylallyl diphosphate  (intracellular)
   Genes: MetaCyc_GH7N_779_MONOMER or MetaCyc_GH7N_1405_MONOMER

39. MNXR63394_i, EC 2.5.1.-
   diphosphate(3-) + diprenylphlorisobutyrophenone <-> 4-prenylphlorisobutyrophenone + Dimethylallyl diphosphate  (intracellular)
   Genes: MetaCyc_GH7N_779_MONOMER or MetaCyc_GH7N_1405_MONOMER

40. MNXR63935_i, EC 2.5.1.75
   Dimethylallyl diphosphate + polynucleotide <-> diphosphate(3-) + a tRNA containing N6-dimethylallyladenosine  (intracellular)
   Genes: MetaCyc_GH7N_1406_MONOMER

41. MNXR24017_i, EC 2.7.7.73
   diphosphate(3-) + a carboxy-adenylated-[ThiS sulfur-carrier protein] <-> a ThiS sulfur-carrier protein + ATP  (intracellular)

42. MNXR24802_i, EC 2.8.1.10
   2-iminoacetate + 1-deoxy-D-xylulose 5-phosphate(2-) + a thiocarboxy-adenylated-[ThiS-Protein] <-> a ThiS sulfur-carrier protein + 2 H2O + (R,Z)- 2-(2-carboxy-4-methylthiazol-5(2H)-ylidene)ethyl phosphate  (intracellular)
   Genes: MetaCyc_GH7N_83_MONOMER

43. MNXR62641_i, EC 2.5.1.3
   2 H(+) + 2-Methyl-4-amino-5-hydroxymethylpyrimidine diphosphate + (R,Z)- 2-(2-carboxy-4-methylthiazol-5(2H)-ylidene)ethyl phosphate <-> diphosphate(3-) + CO(2) + thiamine(1+) monophosphate(2-)  (intracellular)
   Genes: MetaCyc_GH7N_74_MONOMER

44. formate:acceptor oxidoreductase, EC 1.1.99.33
   H(+) + formate + an oxidized electron acceptor <-> CO(2) + AH2  (intracellular)
   Genes: MetaCyc_GH7N_1301_MONOMER or MetaCyc_GH7N_1302_MONOMER or MetaCyc_GH7N_1303_MONOMER or MetaCyc_GH7N_1304_MONOMER

45. NADH:acceptor oxidoreductase, EC 1.6.99.3, 1.6.99.5
   H(+) + NADH(2-) + an oxidized electron acceptor <-> AH2 + NAD(+)  (intracellular)
   Genes: MetaCyc_GH7N_540_MONOMER or MetaCyc_GH7N_1380_MONOMER or MetaCyc_GH7N_1414_MONOMER or MetaCyc_GH7N_1410_MONOMER or MetaCyc_GH7N_1415_MONOMER

46. MNXR62680_i, EC 1.3.99.-
   AH2 + (2E)-3-[(3aS,4S,5R,7aS)-5-hydroxy-7a-methyl-1-oxo-octahydro-1H-inden-4-yl]prop-2-enoyl-CoA <-> 5-hydroxy-3-[(3aS,4S,5R,7aS)-7a-methyl-1,5-dioxo-octahydro-1H-inden-4-yl]propanoyl-CoA + an oxidized electron acceptor  (intracellular)

47. MNXR22342_i, EC 1.1.1.145
   H(+) + NADPH + 3-[(3aS,4S,7aS)-7a-methyl-1,5-dioxo-octahydro-1H-inden-4-yl]propanoyl-CoA <-> 5-hydroxy-3-[(3aS,4S,5R,7aS)-7a-methyl-1,5-dioxo-octahydro-1H-inden-4-yl]propanoyl-CoA + NADP(+)  (intracellular)

48. protein-dithiol:NADP+ oxidoreductase, EC 1.8.1.8
   H(+) + [protein]-disulfide + NADPH <-> [protein]-dithiol + NADP(+)  (intracellular)
   Genes: MetaCyc_GH7N_1137_MONOMER

49. RXN-14023
   glycolaldehyde + H(+) + NADPH <-> ethylene glycol + NADP(+)  (intracellular)
   Genes: MetaCyc_GH7N_1555_MONOMER

50. MNXR62701_i
   H(+) + NADPH + selenodiglutathione(2-) <-> H(+) + NADP(+) + glutathione + glutathioselenol(1-)  (intracellular)

51. MNXR62703_i
   H(+) + NADPH + glutathioselenol(1-) <-> NADP(+) + glutathione + hydrogen selenide  (intracellular)

52. MNXR62674_i, EC 1.8.4.9
   3 H(+) + selenous acid + AMP + glutathione disulfide(2-) <-> 2 H(+) + adenosine 5'-phosphoselenate + 2 glutathione  (intracellular)

53. RXN-14014
   (4S)-4-hydroxy-2,3,4,5-tetrahydro-(2S)-dipicolinate + NADPH + H(+) <-> (S)-2,3,4,5-tetrahydrodipicolinate(2-) + NADP(+) + H2O  (intracellular)
   Genes: MetaCyc_GH7N_1519_MONOMER

54. MNXR62581_i, EC 1.6.5.2
   H(+) + plastoquinone-9 + NADPH <-> plastoquinol-9 + NADP(+)  (intracellular)
   Genes: MetaCyc_GH7N_1411_MONOMER or MetaCyc_GH7N_1412_MONOMER

55. NADPH:quinone oxidoreductase, EC 1.6.5.10, 1.6.5.2
   H(+) + a quinone + NADPH <-> a quinol + NADP(+)  (intracellular)
   Genes: MetaCyc_GH7N_1411_MONOMER or MetaCyc_GH7N_1412_MONOMER

56. MNXR24265_i, EC 1.6.5.-
   3 H(+) + methyl-1,4-benzoquinone + NADPH <-> methyl-1,4-benzoquinol + NADP(+)  (intracellular)
   Genes: MetaCyc_GH7N_1411_MONOMER or MetaCyc_GH7N_1412_MONOMER

57. hydrogen:NADP+ oxidoreductase, EC 1.12.1.2, 1.12.1.3
   H(+) + NADPH <-> NADP(+) + H2  (intracellular)
   Genes: MetaCyc_GH7N_628_MONOMER or MetaCyc_GH7N_745_MONOMER or MetaCyc_GH7N_1004_MONOMER

58. MNXR63898_i, EC 1.12.99.6
   2 H(+) + H2 + a menaquinone <-> 2 H(+) + a menaquinol  (intracellular)
   Genes: MetaCyc_GH7N_571_MONOMER or MetaCyc_GH7N_628_MONOMER or MetaCyc_GH7N_745_MONOMER or MetaCyc_GH7N_1004_MONOMER or MetaCyc_GH7N_1003_MONOMER

59. MNXR63934_i, EC 1.3.5.3
   protoporphyrinogen(2-) + 3 a menaquinone <-> 3 a menaquinol + Protoporphyrin  (intracellular)

60. MNXR52112_i, EC 1.3.5.4
   succinate(2-) + a menaquinone <-> a menaquinol + fumarate(2-)  (intracellular)
   Genes: MetaCyc_GH7N_1048_MONOMER or MetaCyc_GH7N_1117_MONOMER or MetaCyc_GH7N_1120_MONOMER or MetaCyc_GH7N_1122_MONOMER

61. MNXR52426_i, EC 1.7.5.1
   2 H(+) + nitrite + H2O + a menaquinone <-> 2 H(+) + nitrate + a menaquinol  (intracellular)
   Genes: MetaCyc_GH7N_548_MONOMER or MetaCyc_GH7N_549_MONOMER or MetaCyc_GH7N_550_MONOMER or MetaCyc_GH7N_552_MONOMER or MetaCyc_GH7N_553_MONOMER

62. MNXR61451_i, EC 1.12.5.1
   H2 + a menaquinone <-> a menaquinol  (intracellular)
   Genes: MetaCyc_GH7N_572_MONOMER or MetaCyc_GH7N_573_MONOMER

63. MNXR62559_i, EC 1.10.3.12
   8 H(+) + 2 H2O + 2 a menaquinone <-> 8 H(+) + 2 a menaquinol + dioxygen  (intracellular)
   Genes: MetaCyc_GH7N_92_MONOMER

64. MNXR22215_i
   2 Fe(2+) + 2 dioxygen <-> 2 Fe(3+) + 2 superoxide  (intracellular)

65. MNXR62621_i
   H(+) + Fe(2+) + hydrogen peroxide <-> Fe(3+) + H2O + hydroxyl  (intracellular)

66. MNXR62372_i
   H(+) + 8-oxo-dGTP <-> dGTP(3-) + hydroxyl  (intracellular)

67. MNXR62371_i
   H(+) + 8-oxo-GTP <-> GTP + hydroxyl  (intracellular)

68. MNXR24366_i
   H2O + dGTP(3-) + an oxidized flavodoxin <-> a reduced flavodoxin + GTP  (intracellular)
   Genes: MetaCyc_GH7N_1774_MONOMER

69. RXN-13837
   7-oxoheptanoyl-[acyl-carrier-protein]: + an oxidized flavodoxin + H2O <-> a pimelyl-[acp] + a reduced flavodoxin + H(+)  (intracellular)

70. MNXR21513_i, EC 3.1.1.85
   H(+) + a pimelyl-[acp] + methanol <-> a pimelyl-[acp] methyl ester + H2O  (intracellular)

71. MNXR21512_i, EC 1.3.1.10
   H(+) + an enoylpimelyl-[acp] methyl ester + NADPH <-> a pimelyl-[acp] methyl ester + NADP(+)  (intracellular)

72. MNXR37828_i, EC 1.14.13.-
   3 H(+) + NADP(+) + divinyl protochlorophyllide a <-> NADPH + 131-oxo-magnesium-protoporphyrin IX 13-monomethyl ester  (intracellular)

73. MNXR37827_i, EC 1.14.13.-
   3 H(+) + NADP(+) + 131-oxo-magnesium-protoporphyrin IX 13-monomethyl ester <-> NADPH + 131-hydroxy-magnesium-protoporphyrin IX 13-monomethyl ester  (intracellular)

74. MNXR52397_i, EC 1.14.13.-
   H2O + NADPH + magnesium-protoporphyrin IX 13-monomethyl ester <-> 3 H(+) + NADP(+) + 131-hydroxy-magnesium-protoporphyrin IX 13-monomethyl ester  (intracellular)

75. MNXR62989_i, EC 1.1.1.100
   H(+) + NADPH + 3-oxo-docosapentaenoyl-CoA <-> NADP(+) + 3-hydroxy-docosapentaenoyl-CoA  (intracellular)
   Genes: MetaCyc_GH7N_290_MONOMER or MetaCyc_GH7N_1594_MONOMER

76. MNXR21506_i, EC 1.1.1.100
   H(+) + a 3-oxo-glutaryl-[acp] methyl ester + NADPH <-> a 3R-hydroxyglutaryl-[acp] methyl ester + NADP(+)  (intracellular)
   Genes: MetaCyc_GH7N_290_MONOMER or MetaCyc_GH7N_1594_MONOMER

77. MNXR21507_i, EC 4.2.1.59
   a 3R-hydroxyglutaryl-[acp] methyl ester <-> an enoylglutaryl-[acp] methyl ester + H2O  (intracellular)

78. MNXR21508_i, EC 1.3.1.10
   H(+) + an enoylglutaryl-[acp] methyl ester + NADPH <-> a glutaryl-[acp] methyl ester + NADP(+)  (intracellular)

79. MNXR37413_i, EC 2.3.1.41
   a 3-oxo-pimelyl-[acp] methyl ester + CO(2) + holo-[acyl-carrier protein] <-> a glutaryl-[acp] methyl ester + a malonyl-[acp]  (intracellular)
   Genes: MetaCyc_GH7N_421_MONOMER

80. MNXR62388_i, EC 2.3.1.180
   a 3-oxo-glutaryl-[acp] methyl ester + CoA + CO(2) <-> a malonyl-[acp] + malonyl-CoA methyl ester  (intracellular)

81. MNXR64084_i, EC 2.3.1.41
   a cis-delta15-C34:1-[acp] + a malonyl-[acp] <-> a cis-delta17-3-oxo-C36:1-[acp] + CO(2) + holo-[acyl-carrier protein]  (intracellular)
   Genes: MetaCyc_GH7N_421_MONOMER

82. MNXR64086_i, EC 1.1.1.100
   H(+) + a cis-delta17-3-oxo-C36:1-[acp] + NADPH <-> a cis-delta17-3-hydroxyC36:1-[acp] + NADP(+)  (intracellular)

83. MNXR19616_i, EC 1.1.1.100
   H(+) + NADPH + a 3-oxoacyl-[acp] <-> NADP(+) + a (3R)-3-hydroxyacyl-[acyl-carrier protein]  (intracellular)
   Genes: MetaCyc_GH7N_290_MONOMER or MetaCyc_GH7N_1594_MONOMER

84. MNXR19611_i, EC 4.2.1.59
   H2O + a trans-2-enoyl-[acyl-carrier protein] <-> a (3R)-3-hydroxyacyl-[acyl-carrier protein]  (intracellular)
   Genes: MetaCyc_GH7N_37_MONOMER

85. MNXR23888_i, EC 1.1.1.100
   H(+) + a 3-oxo-petroslinoyl-[acp] + NADPH <-> a (R)-3-hydroxypetroselinoyl-[acp] + NADP(+)  (intracellular)

86. MNXR23889_i, EC 4.2.1.-
   a petrosel-2-enoyl-[acp] + H2O <-> a (R)-3-hydroxypetroselinoyl-[acp]  (intracellular)

87. MNXR64039_i, EC 1.1.1.100
   H(+) + a cis-delta13-3-oxo-C32:1-[acp] + NADPH <-> a cis-delta13-3-hydroxyC32:1-[acp] + NADP(+)  (intracellular)

88. MNXR64051_i, EC 1.1.1.100
   H(+) + a cis-delta15-3-oxo-C34:1-[acp] + NADPH <-> a cis-delta15-3-hydroxyC34:1-[acp] + NADP(+)  (intracellular)

89. MNXR64059_i, EC 1.1.1.100
   H(+) + a cis,cis-delta19,37-3-oxo-C56:2-[acp] + NADPH <-> a cis,cis-delta19,37-3-hydroxy-C56:2-[acp] + NADP(+)  (intracellular)
   Genes: MetaCyc_GH7N_290_MONOMER or MetaCyc_GH7N_1594_MONOMER

90. MNXR64065_i, EC 1.1.1.100
   H(+) + a cis,cis-delta15,27-3-oxo-C46:2-[acp] + NADPH <-> a cis,cis-delta15,27-3-hydroxyC46:2-[acp] + NADP(+)  (intracellular)
   Genes: MetaCyc_GH7N_290_MONOMER or MetaCyc_GH7N_1594_MONOMER

91. MNXR64073_i, EC 1.1.1.100
   H(+) + a cis,cis-delta9,27-3-oxo-C46:2-[acp] + NADPH <-> a cis,cis-delta9,27-3-hydroxyC46:2-[acp] + NADP(+)  (intracellular)
   Genes: MetaCyc_GH7N_290_MONOMER or MetaCyc_GH7N_1594_MONOMER

92. MNXR20331_i, EC 1.3.1.10
   H(+) + a trans-2-enoyl-[acyl-carrier protein] + NADPH <-> NADP(+) + a 2,3,4-saturated fatty acyl-[acp]  (intracellular)

93. MNXR63931_i, EC 2.3.1.51
   a 1,2-diacylglycerol-3-phosphate + holo-[acyl-carrier protein] <-> 1-acyl-sn-glycerol 3-phosphate + a 2,3,4-saturated fatty acyl-[acp]  (intracellular)
   Genes: MetaCyc_GH7N_644_MONOMER

94. acyl-ACP:1-acyl-sn-glycerol-3-phosphate 2-O-acyltransferase, EC 2.3.1.51
   a 1,2-diacylglycerol-3-phosphate + holo-[acyl-carrier protein] <-> 1-acyl-sn-glycerol 3-phosphate + acyl-[acyl-carrier protein]  (intracellular)
   Genes: MetaCyc_GH7N_644_MONOMER

95. acyl-ACP:sn-glycerol-3-phosphate 1-O-acyltransferase, EC 2.3.1.15
   sn-glycerol 3-phosphate(2-) + acyl-[acyl-carrier protein] <-> 1-acyl-sn-glycerol 3-phosphate + holo-[acyl-carrier protein]  (intracellular)

96. MNXR38095_i, EC 2.3.1.129
   UDP-N-acetyl-alpha-D-glucosamine(2-) + an (3R)-3-hydroxymyristoyl-[acp] <-> UDP-3-O-[(3R)-3-hydroxytetradecanoyl]-N-acetyl-alpha-D-glucosamine + holo-[acyl-carrier protein]  (intracellular)
   Genes: MetaCyc_GH7N_38_MONOMER

97. MNXR38093_i, EC 2.3.1.191
   H(+) + UDP-2,3-bis(3-hydroxytetradecanoyl)-D-glucosamine(2-) + holo-[acyl-carrier protein] <-> UDP-3-O-[(3R)-3-hydroxytetradecanoyl]-D-glucosamine(1-) + an (3R)-3-hydroxymyristoyl-[acp]  (intracellular)
   Genes: MetaCyc_GH7N_807_MONOMER

98. MNXR23878_i, EC 1.1.1.100
   H(+) + NADPH + a 3-oxo-myristoyl-[acp] <-> NADP(+) + an (3R)-3-hydroxymyristoyl-[acp]  (intracellular)

99. MNXR23879_i, EC 4.2.1.59
   H2O + a trans tetradec-2-enoyl-[acp] <-> an (3R)-3-hydroxymyristoyl-[acp]  (intracellular)

100. MNXR64052_i, EC 1.1.1.100
   H(+) + a cis-delta7-3-oxo-C26:1-[acp] + NADPH <-> a cis-delta7-3-hydroxyC26:1-[acp] + NADP(+)  (intracellular)

101. MNXR24130_i, EC 1.1.1.100
   H(+) + a 3-oxo-cis-Δ5-dodecenoyl-[acp] + NADPH <-> a 3R-hydroxy cis Δ5-dodecenoyl-[acp] + NADP(+)  (intracellular)
   Genes: MetaCyc_GH7N_290_MONOMER or MetaCyc_GH7N_1594_MONOMER

102. MNXR24131_i, EC 4.2.1.59
   a trans-Δ3-cis-Δ5-dodecenoyl-[acp] + H2O <-> a 3R-hydroxy cis Δ5-dodecenoyl-[acp]  (intracellular)

103. MNXR64011_i, EC 1.1.1.100
   H(+) + a cis,cis-delta13,31-3-oxo-C50:2-[acp] + NADPH <-> a cis,cis-delta13,31-3-hydroxy C50:2-[acp] + NADP(+)  (intracellular)
   Genes: MetaCyc_GH7N_290_MONOMER or MetaCyc_GH7N_1594_MONOMER

104. MNXR24442_i, EC 1.1.1.100
   NADPH + a 3-oxo-behenoyl-[acp] <-> NADP(+) + a (R)-3-hydroxybehenoyl-[acp]  (intracellular)
   Genes: MetaCyc_GH7N_290_MONOMER or MetaCyc_GH7N_1594_MONOMER

105. MNXR24505_i, EC 4.2.1.-
   H2O + a trans-docos-2-enoyl-[acp] <-> a (R)-3-hydroxybehenoyl-[acp]  (intracellular)

106. MNXR23868_i, EC 1.1.1.100
   H(+) + NADPH + a 3-oxo-octanoyl-[acp] <-> a (R)-3-hydroxyoctanoyl-[acp] + NADP(+)  (intracellular)

107. MNXR20007_i, EC 4.2.1.59
   H2O + a trans oct-2-enoyl-[acp] <-> a (R)-3-hydroxyoctanoyl-[acp]  (intracellular)

108. MNXR64037_i, EC 1.1.1.100
   H(+) + a cis,cis-delta9,21-3-oxo-C40:2-[acp] + NADPH <-> a cis,cis-delta9,21-3-hydroxyC40:2-[acp] + NADP(+)  (intracellular)
   Genes: MetaCyc_GH7N_290_MONOMER or MetaCyc_GH7N_1594_MONOMER

109. MNXR23871_i, EC 1.1.1.100
   H(+) + NADPH + a 3-oxo-decanoyl-[acp] <-> NADP(+) + an (R)-3-hydroxydecanoyl-[acp]  (intracellular)

110. MNXR20342_i, EC 4.2.1.59
   H2O + a trans-Δ2-decenoyl-[acp] <-> an (R)-3-hydroxydecanoyl-[acp]  (intracellular)

111. MNXR64025_i, EC 1.1.1.100
   H(+) + a cis,cis-delta17,35-3-oxo-C54:2-[acp] + NADPH <-> a cis,cis-delta17,35-3-hydroxyC54:2-[acp] + NADP(+)  (intracellular)
   Genes: MetaCyc_GH7N_290_MONOMER or MetaCyc_GH7N_1594_MONOMER

112. MNXR64058_i, EC 1.1.1.100
   H(+) + a cis,cis-delta5,17-3-oxo-C36:2-[acp] + NADPH <-> a cis,cis-delta5,17-3-hydroxyC36:2[acp] + NADP(+)  (intracellular)
   Genes: MetaCyc_GH7N_290_MONOMER or MetaCyc_GH7N_1594_MONOMER

113. MNXR23874_i, EC 1.1.1.100
   H(+) + NADPH + a 3-oxo-dodecanoyl-[acp] <-> a (R)-3-hydroxydodecanoyl-[acp] + NADP(+)  (intracellular)

114. MNXR23875_i, EC 4.2.1.59
   H2O + a trans dodec-2-enoyl-[acp] <-> a (R)-3-hydroxydodecanoyl-[acp]  (intracellular)

115. MNXR64075_i, EC 1.1.1.100
   H(+) + a cis,cis-delta11,23-3-oxo-C42:2-[acp] + NADPH <-> a cis,cis-delta11,23-3-hydroxyC42:2-[acp] + NADP(+)  (intracellular)
   Genes: MetaCyc_GH7N_290_MONOMER or MetaCyc_GH7N_1594_MONOMER

116. MNXR23861_i, EC 1.1.1.100
   H(+) + NADPH + an acetoacetyl-[acp] <-> NADP(+) + a (R)-3-hydroxybutanoyl-[acp]  (intracellular)
   Genes: MetaCyc_GH7N_290_MONOMER or MetaCyc_GH7N_1594_MONOMER

117. MNXR20006_i, EC 4.2.1.59
   H2O + a crotonyl-[acp] <-> a (R)-3-hydroxybutanoyl-[acp]  (intracellular)

118. MNXR62733_i, EC 1.1.1.100
   H(+) + NADPH + 3-oxo-eicosatrienoyl-CoA <-> NADP(+) + 3-hydroxy-eicosatrienoyl-CoA  (intracellular)
   Genes: MetaCyc_GH7N_290_MONOMER or MetaCyc_GH7N_1594_MONOMER

119. MNXR23864_i, EC 1.1.1.100
   H(+) + NADPH + a 3-oxo-hexanoyl-[acp] <-> an (R)-3-hydroxyhexanoyl-[acp] + NADP(+)  (intracellular)

120. MNXR23865_i, EC 4.2.1.59
   H2O + a trans hex-2-enoyl-[acp] <-> an (R)-3-hydroxyhexanoyl-[acp]  (intracellular)

121. MNXR20969_i, EC 1.1.1.100
   H(+) + a 3-oxo-cis-Δ9-hexadecenoyl-[acp] + NADPH <-> a 3R-hydroxy cis Δ9-hexadecenoyl-[acp] + NADP(+)  (intracellular)

122. MNXR20970_i, EC 4.2.1.59
   a 3R-hydroxy cis Δ9-hexadecenoyl-[acp] <-> a trans-Δ3-cis-Δ9-hexadecenoyl-[acp] + H2O  (intracellular)

123. MNXR20971_i, EC 1.3.1.10
   H(+) + a trans-Δ3-cis-Δ9-hexadecenoyl-[acp] + NADPH <-> NADP(+) + a palmitoleoyl-[acp]  (intracellular)

124. MNXR37888_i, EC 3.1.2.14
   H2O + a palmitoleoyl-[acp] <-> H(+) + holo-[acyl-carrier protein] + palmitoleate  (intracellular)

125. MNXR62757_i, EC 2.3.1.181
   holo-[acyl-carrier protein] + a [glycine-cleavage complex H protein] N6-octanoyl-L-lysine <-> an octanoyl-[acp] + glycine cleavage system lipoyl carrier  (intracellular)
   Genes: MetaCyc_GH7N_773_MONOMER

126. MNXR23950_i, EC 1.3.1.9
   H(+) + NADH(2-) + a trans oct-2-enoyl-[acp] <-> an octanoyl-[acp] + NAD(+)  (intracellular)

127. MNXR63794_i, EC 2.3.1.41
   H(+) + an octanoyl-[acp] + malonyl-CoA <-> CoA + CO(2) + a 3-oxo-decanoyl-[acp]  (intracellular)
   Genes: MetaCyc_GH7N_421_MONOMER

128. MNXR37882_i, EC 2.3.1.41
   CO(2) + a 3-oxo-decanoyl-[acp] + holo-[acyl-carrier protein] <-> an octanoyl-[acp] + a malonyl-[acp]  (intracellular)

129. MNXR37315_i, EC 2.3.1.41
   a 3-oxo-cis-Δ7-tetradecenoyl-[acp] + CO(2) + holo-[acyl-carrier protein] <-> a cis-Δ5-dodecenoyl-[acp] + a malonyl-[acp]  (intracellular)
   Genes: MetaCyc_GH7N_421_MONOMER

130. MNXR24132_i, EC 1.3.1.10
   H(+) + a trans-Δ3-cis-Δ5-dodecenoyl-[acp] + NADPH <-> a cis-Δ5-dodecenoyl-[acp] + NADP(+)  (intracellular)

131. MNXR62742_i, EC 1.1.1.100
   H(+) + NADPH + a 3-oxo-docosapentaenoyl [acp] <-> NADP(+) + 3R-hydroxy-docosapentaenoyl [acp]  (intracellular)

132. MNXR64056_i, EC 1.1.1.100
   H(+) + a cis,cis-delta7,25-3-oxo-C44:2-[acp] + NADPH <-> a cis,cis-delta7,25-3-hydroxyC44:2-[acp] + NADP(+)  (intracellular)
   Genes: MetaCyc_GH7N_290_MONOMER or MetaCyc_GH7N_1594_MONOMER

133. primary_alcohol:NADP+ oxidoreductase, EC 1.1.1.2, 1.1.1.71
   H(+) + aldehyde + NADPH <-> NADP(+) + a primary alcohol  (intracellular)
   Genes: MetaCyc_GH7N_720_MONOMER

134. alcohol:azurin oxidoreductase, EC 1.1.9.1
   a primary alcohol + an oxidized azurin <-> aldehyde + a reduced azurin  (intracellular)
   Genes: MetaCyc_GH7N_720_MONOMER